Fatty acid biosynthesis in Rhizobium etli (strain CIAT 652)
Subsystem of Path2Models BMID000000142010, a genome-scale metabolic model of Rhizobium etli (strain CIAT 652). It holds 44 reactions and 26 genes.
The model assigns no subsystems; reactions are grouped by the KEGG pathway of their KEGG reaction, so a group may be only a fragment of its pathway. Arrows are two-way because the pipeline did not curate directions.

- H(+) + NADH(2-) + (2E)-Octadecenoyl-[acp] ⇌ Octadecanoyl-[acyl-carrier protein] + NAD(+) in the intracellular. R07765 (EC 1.3.1.93), encoded by RHECIAT_CH0000145 or RHECIAT_CH0001035. KEGG R07765.
- H(+) + NADH(2-) + trans-Hexadec-2-enoyl-[acp] ⇌ NAD(+) + palmitoyl-[acyl-carrier protein] in the intracellular. Hexadecanoyl-[acyl-carrier protein]:malonyl-CoA C-acyltransferase(decarboxylating, oxoacyl- and enoyl-reducing) (EC 1.3.1.9, 2.3.1.86), encoded by RHECIAT_CH0000145 or RHECIAT_CH0001035. KEGG R04969.
- CO(2) + 3-Oxostearoyl-[acp] + holo-[acyl-carrier protein] ⇌ carboxyacetyl-[acyl-carrier protein] + palmitoyl-[acyl-carrier protein] in the intracellular. R07762 (EC 2.3.1.179, 2.3.1.199, 2.3.1.41), encoded by RHECIAT_CH0001513 or RHECIAT_CH0002172 or RHECIAT_CH0002577 or RHECIAT_CH0002578 or RHECIAT_CH0000144 or RHECIAT_PC0000953. KEGG R07762.
- H(+) + trans-Hexadec-2-enoyl-[acp] + NADPH ⇌ NADP(+) + palmitoyl-[acyl-carrier protein] in the intracellular. Hexadecanoyl-[acyl-carrier protein:malonyl-CoA C-acyltransferase(decarboxylating, oxoacyl- and enoyl-reducing and thioester-hydrolysing) (EC 1.3.1.10, 2.3.1.85), encoded by RHECIAT_CH0000145 or RHECIAT_CH0001035. KEGG R04970.
- H(+) + 3-Oxostearoyl-[acp] + NADPH ⇌ 3-Hydroxyoctadecanoyl-[acp] + NADP(+) in the intracellular. R07763 (EC 1.1.1.100), encoded by RHECIAT_CH0001175 or RHECIAT_CH0001403 or RHECIAT_CH0001511 or RHECIAT_CH0003226 or RHECIAT_CH0003597 or RHECIAT_CH0004143 or RHECIAT_PA0000160. KEGG R07763.
- H2O + (2E)-Octadecenoyl-[acp] ⇌ 3-Hydroxyoctadecanoyl-[acp] in the intracellular. R07764 (EC 4.2.1.134), encoded by RHECIAT_CH0002019 or RHECIAT_CH0002579. KEGG R07764.
- H(+) + 3-oxopalmitoyl-[acyl-carrier protein] + NADPH ⇌ (3R)-3-Hydroxypalmitoyl-[acyl-carrier protein] + NADP(+) in the intracellular. (3R)-3-Hydroxypalmitoyl-[acyl-carrier-protein]:NADP+ oxidoreductase (EC 1.1.1.100, 2.3.1.85, 2.3.1.86), encoded by RHECIAT_CH0001175 or RHECIAT_CH0001403 or RHECIAT_CH0001511 or RHECIAT_CH0003226 or RHECIAT_CH0003597 or RHECIAT_CH0004143 or RHECIAT_PA0000160. KEGG R04543.
- H2O + trans-Hexadec-2-enoyl-[acp] ⇌ (3R)-3-Hydroxypalmitoyl-[acyl-carrier protein] in the intracellular. (3R)-3-Hydroxypalmitoyl-[acyl-carrier-protein] hydro-lyase (EC 2.3.1.85, 2.3.1.86, 4.2.1.59, 4.2.1.61), encoded by RHECIAT_CH0000143 or RHECIAT_CH0002019 or RHECIAT_CH0002579. KEGG R04544.
- H(+) + 3-Oxotetradecanoyl-[acp] + NADPH ⇌ (3R)-3-Hydroxytetradecanoyl-[acyl-carrier protein] + NADP(+) in the intracellular. (3R)-3-Hydroxytetradecanoyl-[acyl-carrier-protein]:NADP+ oxidoreductase (EC 1.1.1.100, 2.3.1.85, 2.3.1.86), encoded by RHECIAT_CH0001175 or RHECIAT_CH0001403 or RHECIAT_CH0001511 or RHECIAT_CH0003226 or RHECIAT_CH0003597 or RHECIAT_CH0004143 or RHECIAT_PA0000160. KEGG R04566.
- H2O + trans-Tetradec-2-enoyl-[acp] ⇌ (3R)-3-Hydroxytetradecanoyl-[acyl-carrier protein] in the intracellular. (3R)-3-Hydroxypalmitoyl-[acyl-carrier-protein] hydro-lyase (EC 2.3.1.85, 2.3.1.86, 4.2.1.59, 4.2.1.61), encoded by RHECIAT_CH0000143 or RHECIAT_CH0002019 or RHECIAT_CH0002579. KEGG R04568.
- H(+) + 3-Oxododecanoyl-[acp] + NADPH ⇌ (R)-3-Hydroxydodecanoyl-[acp] + NADP(+) in the intracellular. (3R)-3-Hydroxydodecanoyl-[acyl-carrier-protein]:NADP+ oxidoreductase (EC 1.1.1.100, 2.3.1.85, 2.3.1.86), encoded by RHECIAT_CH0001175 or RHECIAT_CH0001403 or RHECIAT_CH0001511 or RHECIAT_CH0003226 or RHECIAT_CH0003597 or RHECIAT_CH0004143 or RHECIAT_PA0000160. KEGG R04964.
- H2O + trans-Dodec-2-enoyl-[acp] ⇌ (R)-3-Hydroxydodecanoyl-[acp] in the intracellular. (3R)-3-Hydroxybutanoyl-[acyl-carrier-protein] hydro-lyase (EC 2.3.1.85, 2.3.1.86, 4.2.1.58, 4.2.1.59, 4.2.1.60, 4.2.1.61), encoded by RHECIAT_CH0000143 or RHECIAT_CH0002019 or RHECIAT_CH0002579. KEGG R04965.
- H(+) + 3-Oxodecanoyl-[acp] + NADPH ⇌ (3R)-3-Hydroxydecanoyl-[acyl-carrier protein] + NADP(+) in the intracellular. (3R)-3-Hydroxydecanoyl-[acyl-carrier-protein]:NADP+ oxidoreductase (EC 1.1.1.100, 2.3.1.85, 2.3.1.86), encoded by RHECIAT_CH0001175 or RHECIAT_CH0001403 or RHECIAT_CH0001511 or RHECIAT_CH0003226 or RHECIAT_CH0003597 or RHECIAT_CH0004143 or RHECIAT_PA0000160. KEGG R04534.
- H2O + trans-Dec-2-enoyl-[acp] ⇌ (3R)-3-Hydroxydecanoyl-[acyl-carrier protein] in the intracellular. (3R)-3-Hydroxybutanoyl-[acyl-carrier-protein] hydro-lyase (EC 2.3.1.85, 2.3.1.86, 4.2.1.58, 4.2.1.59, 4.2.1.60, 4.2.1.61), encoded by RHECIAT_CH0000143 or RHECIAT_CH0002019 or RHECIAT_CH0002579. KEGG R04535.
- H(+) + 3-Oxooctanoyl-[acp] + NADPH ⇌ (3R)-3-Hydroxyoctanoyl-[acyl-carrier protein] + NADP(+) in the intracellular. (3R)-3-Hydroxyoctanoyl-[acyl-carrier-protein]:NADP+ oxidoreductase (EC 1.1.1.100, 2.3.1.85, 2.3.1.86), encoded by RHECIAT_CH0001175 or RHECIAT_CH0001403 or RHECIAT_CH0001511 or RHECIAT_CH0003226 or RHECIAT_CH0003597 or RHECIAT_CH0004143 or RHECIAT_PA0000160. KEGG R04536.
- H2O + trans-Oct-2-enoyl-[acp] ⇌ (3R)-3-Hydroxyoctanoyl-[acyl-carrier protein] in the intracellular. (3R)-3-Hydroxybutanoyl-[acyl-carrier-protein] hydro-lyase (EC 2.3.1.85, 2.3.1.86, 4.2.1.58, 4.2.1.59, 4.2.1.61), encoded by RHECIAT_CH0000143 or RHECIAT_CH0002019 or RHECIAT_CH0002579. KEGG R04537.
- H(+) + 3-Oxohexanoyl-[acp] + NADPH ⇌ (R)-3-Hydroxyhexanoyl-[acp] + NADP(+) in the intracellular. (3R)-3-Hydroxyhexanoyl-[acyl-carrier-protein]:NADP+ oxidoreductase (EC 1.1.1.100, 2.3.1.85, 2.3.1.86), encoded by RHECIAT_CH0001175 or RHECIAT_CH0001403 or RHECIAT_CH0001511 or RHECIAT_CH0003226 or RHECIAT_CH0003597 or RHECIAT_CH0004143 or RHECIAT_PA0000160. KEGG R04953.
- H2O + trans-Hex-2-enoyl-[acp] ⇌ (R)-3-Hydroxyhexanoyl-[acp] in the intracellular. (3R)-3-Hydroxybutanoyl-[acyl-carrier-protein] hydro-lyase (EC 2.3.1.85, 2.3.1.86, 4.2.1.58, 4.2.1.59), encoded by RHECIAT_CH0000143 or RHECIAT_CH0002019 or RHECIAT_CH0002579. KEGG R04954.
- H(+) + acetoacetyl-[acyl-carrier protein] + NADPH ⇌ NADP(+) + (3R)-3-Hydroxybutanoyl-[acyl-carrier protein] in the intracellular. (3R)-3-Hydroxybutanoyl-[acyl-carrier protein]:NADP+ oxidoreductase (EC 1.1.1.100, 2.3.1.85, 2.3.1.86), encoded by RHECIAT_CH0001175 or RHECIAT_CH0001403 or RHECIAT_CH0001511 or RHECIAT_CH0003226 or RHECIAT_CH0003597 or RHECIAT_CH0004143 or RHECIAT_PA0000160. KEGG R04533.
- H2O + But-2-enoyl-[acyl-carrier protein] ⇌ (3R)-3-Hydroxybutanoyl-[acyl-carrier protein] in the intracellular. (3R)-3-Hydroxybutanoyl-[acyl-carrier-protein] hydro-lyase (EC 4.2.1.58, 4.2.1.59), encoded by RHECIAT_CH0000143 or RHECIAT_CH0002019 or RHECIAT_CH0002579. KEGG R04428.
- H(+) + trans-Tetradec-2-enoyl-[acp] + NADPH ⇌ NADP(+) + myristoyl-[acyl-carrier protein] in the intracellular. Tetradecanoyl-[acyl-carrier protein]:malonyl-CoA C-acyltransferase(decarboxylating, oxoacyl- and enoyl-reducing and thioester-hydrolysing) (EC 1.3.1.10, 2.3.1.85), encoded by RHECIAT_CH0000145 or RHECIAT_CH0001035. KEGG R04967.
- CO(2) + 3-oxopalmitoyl-[acyl-carrier protein] + holo-[acyl-carrier protein] ⇌ carboxyacetyl-[acyl-carrier protein] + myristoyl-[acyl-carrier protein] in the intracellular. Tetradecanoyl-[acyl-carrier protein]:malonyl-[acyl-carrier-protein] C-acyltransferase (decarboxylating) (EC 2.3.1.179, 2.3.1.180, 2.3.1.41, 2.3.1.85, 2.3.1.86), encoded by RHECIAT_CH0001513 or RHECIAT_CH0002172 or RHECIAT_CH0002577 or RHECIAT_CH0002578 or RHECIAT_CH0000144 or RHECIAT_PC0000953. KEGG R04968.
- acetyl-[acyl-carrier protein] + carboxyacetyl-[acyl-carrier protein] ⇌ acetoacetyl-[acyl-carrier protein] + CO(2) + holo-[acyl-carrier protein] in the intracellular. Acyl-[acyl-carrier-protein]:malonyl-[acyl-carrier-protein] C-acyltransferase (decarboxylating) (EC 2.3.1.179, 2.3.1.180, 2.3.1.41, 2.3.1.85, 2.3.1.86), encoded by RHECIAT_CH0001603 or RHECIAT_CH0000144 or RHECIAT_PC0000953 or RHECIAT_CH0001513 or RHECIAT_CH0002172 or RHECIAT_CH0002577 or RHECIAT_CH0002578. KEGG R04355.
- CoA + acetyl-[acyl-carrier protein] ⇌ acetyl-CoA(4-) + holo-[acyl-carrier protein] in the intracellular. acetyl-CoA:[acyl-carrier-protein] S-acetyltransferase (EC 2.3.1.179, 2.3.1.180, 2.3.1.38, 2.3.1.41, 2.3.1.85, 2.3.1.86), encoded by RHECIAT_CH0001603. KEGG R01624.
- CO(2) + 3-Oxotetradecanoyl-[acp] + holo-[acyl-carrier protein] ⇌ carboxyacetyl-[acyl-carrier protein] + a dodecanoyl-[acp] in the intracellular. dodecanoyl-[acyl-carrier-protein]:malonyl-[acyl-carrier-protein] C-acyltransferase (decarboxylating) (EC 2.3.1.179, 2.3.1.180, 2.3.1.41, 2.3.1.85, 2.3.1.86), encoded by RHECIAT_CH0001513 or RHECIAT_CH0002172 or RHECIAT_CH0002577 or RHECIAT_CH0002578 or RHECIAT_CH0000144 or RHECIAT_PC0000953. KEGG R04726.
- H(+) + NADH(2-) + trans-Dodec-2-enoyl-[acp] ⇌ a dodecanoyl-[acp] + NAD(+) in the intracellular. Dodecanoyl-[acyl-carrier protein]:malonyl-CoA C-acyltransferase(decarboxylating, oxoacyl- and enoyl-reducing) (EC 1.3.1.9, 2.3.1.86), encoded by RHECIAT_CH0000145 or RHECIAT_CH0001035. KEGG R04724.
- H(+) + trans-Dodec-2-enoyl-[acp] + NADPH ⇌ NADP(+) + a dodecanoyl-[acp] in the intracellular. Dodecanoyl-[acyl-carrier protein]: malonyl-CoA C-acyltransferase(decarboxylating, oxoacyl- and enoyl-reducing and thioester-hydrolysing) (EC 1.3.1.10, 2.3.1.85), encoded by RHECIAT_CH0000145 or RHECIAT_CH0001035. KEGG R04725.
- H2O + a dodecanoyl-[acp] ⇌ H(+) + laurate + holo-[acyl-carrier protein] in the intracellular. Dodecanoyl-[acyl-carrier-protein] hydrolase (EC 3.1.2.14, 3.1.2.21), no gene assigned. KEGG R04014.
- CO(2) + 3-Oxododecanoyl-[acp] + holo-[acyl-carrier protein] ⇌ decanoyl-[acyl-carrier protein] + carboxyacetyl-[acyl-carrier protein] in the intracellular. Decanoyl-[acyl-carrier protein]:malonyl-[acyl-carrier-protein] C-acyltransferase (decarboxylating) (EC 2.3.1.179, 2.3.1.180, 2.3.1.41, 2.3.1.85, 2.3.1.86), encoded by RHECIAT_CH0001513 or RHECIAT_CH0002172 or RHECIAT_CH0002577 or RHECIAT_CH0002578 or RHECIAT_CH0000144 or RHECIAT_PC0000953. KEGG R04963.
- H(+) + NADH(2-) + trans-Dec-2-enoyl-[acp] ⇌ decanoyl-[acyl-carrier protein] + NAD(+) in the intracellular. Decanoyl-[acyl-carrier protein]:malonyl-CoA C-acyltransferase(decarboxylating, oxoacyl- and enoyl-reducing) (EC 1.3.1.9, 2.3.1.86), encoded by RHECIAT_CH0000145 or RHECIAT_CH0001035. KEGG R04961.
- H(+) + trans-Dec-2-enoyl-[acp] + NADPH ⇌ decanoyl-[acyl-carrier protein] + NADP(+) in the intracellular. Decanoyl-[acyl-carrier protein]:malonyl-CoA C-acyltransferase(decarboxylating, oxoacyl- and enoyl-reducing and thioester-hydrolysing) (EC 1.3.1.10, 2.3.1.85), encoded by RHECIAT_CH0000145 or RHECIAT_CH0001035. KEGG R04962.
- H(+) + trans-Oct-2-enoyl-[acp] + NADPH ⇌ NADP(+) + octanoyl-[acyl-carrier protein] in the intracellular. Octanoyl-[acyl-carrier protein]:malonyl-CoA C-acyltransferase(decarboxylating, oxoacyl- and enoyl-reducing and thioester-hydrolysing) (EC 1.3.1.10, 2.3.1.85), encoded by RHECIAT_CH0000145 or RHECIAT_CH0001035. KEGG R04959.
- H(+) + trans-Hex-2-enoyl-[acp] + NADPH ⇌ Hexanoyl-[acp] + NADP(+) in the intracellular. Hexanoyl-[acyl-carrier protein]:oxoacyl- and enoyl-reducing and thioester-hydrolysing) (EC 1.3.1.10, 2.3.1.85), encoded by RHECIAT_CH0000145 or RHECIAT_CH0001035. KEGG R04956.
- CO(2) + 3-Oxooctanoyl-[acp] + holo-[acyl-carrier protein] ⇌ carboxyacetyl-[acyl-carrier protein] + Hexanoyl-[acp] in the intracellular. hexanoyl-[acyl-carrier protein]:malonyl-[acyl-carrier-protein] C-acyltransferase (decarboxylating) (EC 2.3.1.179, 2.3.1.180, 2.3.1.41, 2.3.1.85, 2.3.1.86), encoded by RHECIAT_CH0001513 or RHECIAT_CH0002172 or RHECIAT_CH0002577 or RHECIAT_CH0002578 or RHECIAT_CH0000144 or RHECIAT_PC0000953. KEGG R04957.
- H(+) + NADH(2-) + trans-Hex-2-enoyl-[acp] ⇌ Hexanoyl-[acp] + NAD(+) in the intracellular. Hexanoyl-[acyl-carrier protein]:malonyl-CoA C-acyltransferase(decarboxylating, oxoacyl- and enoyl-reducing) (EC 1.3.1.9, 2.3.1.86), encoded by RHECIAT_CH0000145 or RHECIAT_CH0001035. KEGG R04955.
- H(+) + NADH(2-) + trans-Tetradec-2-enoyl-[acp] ⇌ myristoyl-[acyl-carrier protein] + NAD(+) in the intracellular. Tetradecanoyl-[acyl-carrier protein]:malonyl-CoA C-acyltransferase(decarboxylating, oxoacyl- and enoyl-reducing) (EC 1.3.1.9, 2.3.1.86), encoded by RHECIAT_CH0000145 or RHECIAT_CH0001035. KEGG R04966.
- H(+) + NADH(2-) + trans-Oct-2-enoyl-[acp] ⇌ NAD(+) + octanoyl-[acyl-carrier protein] in the intracellular. Octanoyl-[acyl-carrier protein]:malonyl-CoA C-acyltransferase(decarboxylating, oxoacyl- and enoyl-reducing) (EC 1.3.1.9, 2.3.1.86), encoded by RHECIAT_CH0000145 or RHECIAT_CH0001035. KEGG R04958.
- H(+) + NADH(2-) + But-2-enoyl-[acyl-carrier protein] ⇌ Butyryl-[acp] + NAD(+) in the intracellular. Butyryl-[acyl-carrier protein]:malonyl-CoA C-acyltransferase(decarboxylating, oxoacyl- and enoyl-reducing) (EC 1.3.1.9, 2.3.1.86), encoded by RHECIAT_CH0000145 or RHECIAT_CH0001035. KEGG R04429.
- CO(2) + 3-Oxohexanoyl-[acp] + holo-[acyl-carrier protein] ⇌ carboxyacetyl-[acyl-carrier protein] + Butyryl-[acp] in the intracellular. butyryl-[acyl-carrier protein]:malonyl-[acyl-carrier-protein] C-acyltransferase (decarboxylating) (EC 2.3.1.179, 2.3.1.180, 2.3.1.41, 2.3.1.85, 2.3.1.86), encoded by RHECIAT_CH0001513 or RHECIAT_CH0002172 or RHECIAT_CH0002577 or RHECIAT_CH0002578 or RHECIAT_CH0000144 or RHECIAT_PC0000953. KEGG R04952.
- H(+) + But-2-enoyl-[acyl-carrier protein] + NADPH ⇌ Butyryl-[acp] + NADP(+) in the intracellular. Butyryl-[acyl-carrier protein]:malonyl-CoA C-acyltransferase(decarboxylating, oxoacyl- and enoyl-reducing and thioester-hydrolysing) (EC 1.3.1.10), encoded by RHECIAT_CH0000145 or RHECIAT_CH0001035. KEGG R04430.
- CO(2) + 3-Oxodecanoyl-[acp] + holo-[acyl-carrier protein] ⇌ carboxyacetyl-[acyl-carrier protein] + octanoyl-[acyl-carrier protein] in the intracellular. Octanoyl-[acyl-carrier protein]:malonyl-[acyl-carrier-protein] C-acyltransferase (decarboxylating) (EC 2.3.1.179, 2.3.1.180, 2.3.1.41, 2.3.1.85, 2.3.1.86), encoded by RHECIAT_CH0001513 or RHECIAT_CH0002172 or RHECIAT_CH0002577 or RHECIAT_CH0002578 or RHECIAT_CH0000144 or RHECIAT_PC0000953. KEGG R04960.
- CoA + carboxyacetyl-[acyl-carrier protein] ⇌ malonyl-CoA(5-) + holo-[acyl-carrier protein] in the intracellular. Malonyl-CoA:[acyl-carrier-protein] S-malonyltransferase (EC 2.3.1.0, 2.3.1.39, 2.3.1.85, 2.3.1.86), encoded by RHECIAT_CH0001510. KEGG R01626.
- H(+) + malonyl-CoA(5-) + ADP + phosphate ⇌ acetyl-CoA(4-) + ATP + bicarbonate in the intracellular. Acetyl-CoA:carbon-dioxide ligase (ADP-forming) (EC 6.4.1.2), encoded by RHECIAT_CH0000024 or RHECIAT_CH0001955 or RHECIAT_CH0001956 or RHECIAT_CH0004099 or RHECIAT_CH0003763. KEGG R00742.
- diphosphate(3-) + AMP + palmitoyl-CoA ⇌ palmitate + CoA + ATP in the intracellular. Palmitate:CoA ligase (AMP-forming) (EC 6.2.1.12, 6.2.1.3), encoded by RHECIAT_CH0000549. KEGG R01280.

Genes: RHECIAT_CH0000145, RHECIAT_CH0001035, RHECIAT_CH0002019, RHECIAT_CH0002579, RHECIAT_CH0001513, RHECIAT_CH0002172, RHECIAT_CH0002577, RHECIAT_CH0002578, RHECIAT_CH0000144, RHECIAT_PC0000953, RHECIAT_CH0001175, RHECIAT_CH0001403, RHECIAT_CH0001511, RHECIAT_CH0003226, RHECIAT_CH0003597, RHECIAT_CH0004143, RHECIAT_PA0000160, RHECIAT_CH0001603, RHECIAT_CH0000143, RHECIAT_CH0001510, RHECIAT_CH0000549, RHECIAT_CH0000024, RHECIAT_CH0001955, RHECIAT_CH0001956, RHECIAT_CH0004099, RHECIAT_CH0003763